Alanine, aspartate and glutamate metabolism - Chelativorans sp. BNC1
KEGG pathway mes00250
Organism: Chelativorans sp. BNC1 (Prokaryotes > Bacteria > Alphaproteobacteria > Chelativorans)
Derived from the reference map by orthology, which does not show that the pathway is active here.
Class: Metabolism > Amino acid metabolism

GABA (gamma-Aminobutyrate) shunt (module M00027, partly present):
(1) L-Glutamate => 4-Aminobutanoate. Reaction R00261. No gene is listed for this step.
(2) 4-Aminobutanoate <=> Succinate semialdehyde. 4-Aminobutanoate + Pyruvate <=> Succinate semialdehyde + L-Alanine (R10178, EC 2.6.1.96). Catalysed by 4-aminobutyrate---pyruvate transaminase: Meso_4250.
(3) Succinate semialdehyde => Succinate. Succinate semialdehyde + NAD+ + H2O <=> Succinate + NADH + H+ (R00713, EC 1.2.1.16). Catalysed by succinate-semialdehyde dehydrogenase / glutarate-semialdehyde dehydrogenase: Meso_1053, Meso_1323, Meso_2652, Meso_3766, Meso_4451. Alternatively: Succinate semialdehyde + NADP+ + H2O <=> Succinate + NADPH + H+ (R00714, EC 1.2.1.16, 1.2.1.79). Catalysed by succinate-semialdehyde dehydrogenase / glutarate-semialdehyde dehydrogenase: Meso_1053, Meso_1323, Meso_2652, Meso_3766, Meso_4451.

Further reactions:
L-Glutamate <=> Ammonia + 2-Oxoglutarate. L-Glutamate + NAD+ + H2O <=> 2-Oxoglutarate + Ammonia + NADH + H+ (R00243, EC 1.4.1.2). Catalysed by glutamate dehydrogenase: Meso_3422.
L-Glutamate <=> Ammonia + 2-Oxoglutarate. L-Glutamate + NADP+ + H2O <=> 2-Oxoglutarate + Ammonia + NADPH + H+ (R00248, EC 1.4.1.13). Catalysed by glutamate synthase (NADPH) large chain: Meso_2744; glutamate synthase (NADPH) small chain: Meso_2743.
L-Glutamine + 2-Oxoglutarate => L-Glutamate. 2 L-Glutamate + NADP+ <=> L-Glutamine + 2-Oxoglutarate + NADPH + H+ (R00114, EC 1.4.1.13). Catalysed by glutamate synthase (NADPH) large chain: Meso_2744; glutamate synthase (NADPH) small chain: Meso_2743.
L-Glutamate => L-Glutamine. ATP + L-Glutamate + Ammonia <=> ADP + Orthophosphate + L-Glutamine (R00253, EC 6.3.1.2). Catalysed by glutamine synthetase: Meso_0161, Meso_1544, Meso_1870.
L-Glutamine => Ammonia + L-Glutamate. L-Glutamine + H2O <=> L-Glutamate + Ammonia (R00256, EC 3.5.1.2, 6.3.5.5). Catalysed by carbamoyl-phosphate synthase large subunit: Meso_2095; carbamoyl-phosphate synthase small subunit: Meso_2083; phosphoribosylformylglycinamidine synthase subunit PurQ / glutaminase: Meso_1279.
L-Glutamine => Carbamoyl phosphate. 2 ATP + L-Glutamine + HCO3- + H2O <=> 2 ADP + Orthophosphate + L-Glutamate + Carbamoyl phosphate (R00575, EC 6.3.5.5). Catalysed by carbamoyl-phosphate synthase large subunit: Meso_2095; carbamoyl-phosphate synthase small subunit: Meso_2083.
L-Glutamine => D-Glucosamine 6-phosphate. L-Glutamine + D-Fructose 6-phosphate <=> L-Glutamate + D-Glucosamine 6-phosphate (R00768, EC 2.6.1.16). Catalysed by glutamine---fructose-6-phosphate transaminase (isomerizing): Meso_1706, Meso_2864, Meso_3554.
L-Glutamine => 5-Phosphoribosylamine. 5-Phosphoribosylamine + Diphosphate + L-Glutamate <=> L-Glutamine + 5-Phospho-alpha-D-ribose 1-diphosphate + H2O (R01072, EC 2.4.2.14). Catalysed by amidophosphoribosyltransferase: Meso_0983.
(S)-1-Pyrroline-5-carboxylate <=> L-Glutamate. (S)-1-Pyrroline-5-carboxylate + NAD+ + 2 H2O <=> L-Glutamate + NADH + H+ (R00707, EC 1.2.1.88). Catalysed by RHH-type transcriptional regulator, proline utilization regulon repressor / proline dehydrogenase / delta 1-pyrroline-5-carboxylate dehydrogenase: Meso_1325.
(S)-1-Pyrroline-5-carboxylate <=> L-Glutamate. (S)-1-Pyrroline-5-carboxylate + NADP+ + 2 H2O <=> L-Glutamate + NADPH + H+ (R00708, EC 1.2.1.88). Catalysed by RHH-type transcriptional regulator, proline utilization regulon repressor / proline dehydrogenase / delta 1-pyrroline-5-carboxylate dehydrogenase: Meso_1325.
Pyruvate => L-Alanine. L-Alanine + NAD+ + H2O <=> Pyruvate + Ammonia + NADH + H+ (R00396, EC 1.4.1.1). Catalysed by alanine dehydrogenase: Meso_1428.
L-Aspartate <=> Oxaloacetate. L-Aspartate + 2-Oxoglutarate <=> Oxaloacetate + L-Glutamate (R00355, EC 2.6.1.1). Catalysed by aspartate aminotransferase: Meso_2107, Meso_3626.
L-Aspartate => Oxaloacetate. L-Aspartate + H2O + Oxygen <=> Oxaloacetate + Ammonia + Hydrogen peroxide (R00357, EC 1.4.3.16). Catalysed by L-aspartate oxidase: Meso_2556.
L-Aspartate <=> L-Asparagine. ATP + L-Aspartate + L-Glutamine + H2O <=> AMP + Diphosphate + L-Asparagine + L-Glutamate (R00578, EC 6.3.5.4). Catalysed by asparagine synthase (glutamine-hydrolysing): Meso_2469, Meso_2884.
L-Aspartate => N6-(1,2-Dicarboxyethyl)-AMP. GTP + IMP + L-Aspartate <=> GDP + Orthophosphate + N6-(1,2-Dicarboxyethyl)-AMP (R01135, EC 6.3.4.4). Catalysed by adenylosuccinate synthase: Meso_3159.
N6-(1,2-Dicarboxyethyl)-AMP => Fumarate. N6-(1,2-Dicarboxyethyl)-AMP <=> Fumarate + AMP (R01083, EC 4.3.2.2). Catalysed by adenylosuccinate lyase: Meso_1285.
L-Aspartate => N-Carbamoyl-L-aspartate. Carbamoyl phosphate + L-Aspartate <=> Orthophosphate + N-Carbamoyl-L-aspartate (R01397, EC 2.1.3.2). Catalysed by aspartate carbamoyltransferase catalytic subunit: Meso_1359.
L-Aspartate => N-(L-Arginino)succinate. ATP + L-Citrulline + L-Aspartate <=> AMP + Diphosphate + N-(L-Arginino)succinate (R01954, EC 6.3.4.5). Catalysed by argininosuccinate synthase: Meso_3344.
N-(L-Arginino)succinate => Fumarate. N-(L-Arginino)succinate <=> Fumarate + L-Arginine (R01086, EC 4.3.2.1). Catalysed by argininosuccinate lyase: Meso_0564, Meso_2366, Meso_2390, Meso_2392, Meso_2629, Meso_3038.
